GCA_014931415.1 (dienerlab/2026_strain_course): pyruvate decarboxylation to acetyl CoA
Organism: an organism or community that the file does not name
9 reactions and 11 genes.

- H+ + Pyruvate + TPP → CO2 + 2-Hydroxyethyl-ThPP in the cytosol. pyruvate:thiamin diphosphate acetaldehydetransferase (decarboxylating) (EC 2.2.1.6), encoded by CP063121_1_1612 and (CP063121_1_1613 or CP063121_1_533). KEGG R00014; MetaNetX MNXR102428.
- Pyruvate + NAD + CoA → CO2 + NADH + Acetyl-CoA in the cytosol. pyruvate:NAD+ 2-oxidoreductase (CoA-acetylating) (EC 1.2.1.104), encoded by CP063121_1_1758. KEGG R00209; MetaNetX MNXR102425.
- Acetyl-CoA + Dihydrolipoamide ⇌ CoA + S-Acetyldihydrolipoamide in the cytosol. acetyl-CoA:enzyme N6-(dihydrolipoyl)lysine S-acetyltransferase (EC 2.3.1.12), encoded by CP063121_1_1546 or CP063121_1_1757. MetaNetX MNXR102430.
- NAD + Glycine + Tetrahydrofolate → CO2 + NH3 + NADH + 5-10-Methylenetetrahydrofolate in the cytosol. glycine synthase (EC 1.8.1.4), encoded by CP063121_1_1679 or CP063121_1_1756 or CP063121_1_773. KEGG R01221; MetaNetX MNXR100330.
- NAD + Dihydrolipoamide ⇌ H+ + NADH + Lipoamide in the cytosol. Dihydrolipoamide:NAD+ oxidoreductase (EC 1.8.1.4), encoded by CP063121_1_1756 or CP063121_1_841. KEGG R01698; MetaNetX MNXR100066.
- H+ + NAD + CoA + 2-Oxoadipate → CO2 + NADH + Glutaryl-CoA in the cytosol. 2-oxoadipate dehydrogenase complex (EC 1.2.4.2), encoded by CP063121_1_1546 or CP063121_1_1547 or CP063121_1_1756 or CP063121_1_841. KEGG R01933; MetaNetX MNXR94818.
- NAD + Dihydrolipolprotein ⇌ H+ + NADH + Lipoylprotein in the cytosol. dihydrolipoylprotein:NAD+ oxidoreductase (EC 1.8.1.4), encoded by CP063121_1_1756 or CP063121_1_841. KEGG R03815; MetaNetX MNXR100069.
- NAD + CoA + 2-Oxoglutarate → CO2 + NADH + Succinyl-CoA in the cytosol. 2-Oxoglutarate dehydrogenase complex (EC 1.2.4.2), encoded by CP063121_1_1546 or CP063121_1_1547 or CP063121_1_1756 or CP063121_1_841. KEGG R08549; MetaNetX MNXR95655.
- NAD + Dihydrolipoamide-E ⇌ H+ + NADH + Enzyme N6-(lipoyl)lysine in the cytosol. enzyme N6-(dihydrolipoyl)lysine:NAD+ oxidoreductase (EC 1.8.1.4), encoded by CP063121_1_1756 or CP063121_1_841.

Genes: CP063121_1_1612, CP063121_1_1613, CP063121_1_533, CP063121_1_1758, CP063121_1_1679, CP063121_1_1756, CP063121_1_773, CP063121_1_841, CP063121_1_1546, CP063121_1_1547, CP063121_1_1757